SRR9205822.asm1 (Gibbons-Lab/2021_microbiome_course_data): Exchange and demand reactions
Organism: an organism or community that the file does not name
229 reactions.

Boundary reactions, cytosol, leaves the system: P-Cresol; S-Adenosyl-4-methylthio-2-oxobutanoate; Lipoate (protein bound); Siroheme.
Boundary reactions, extracellular space, both ways: 1,4-alpha-D-glucan; 2',3'-Cyclic AMP; 2',3'-Cyclic CMP; 2',3'-Cyclic GMP; 2',3'-Cyclic UMP; 2,5-diketo-D-gluconate; 2-Aminoethylphosphonate; N 2 methyl 3 5 dinitrophenyl 4 methyl 3 5 dinitroaniline; 2 methylpropanoic acid; N N bis 3 5 dinitrotolyl amine; 3 AMP; 3 CMP; Guanosine 3 phosphate; 3 Hydroxy 4 acetylthiobutanoic acid; 3 methylbutanoic acid; 3 UMP; 4-Aminobutanoate; 4-Amino-5-hydroxymethyl-2-methylpyrimidine; 4-Hydroxy-benzyl alcohol; Trans 4 Hydroxy L proline; 5'-deoxyribose; 5-Methylthio-D-ribose; L-alanine-L-glutamate; 3 Hydroxy 4 acetylthiobutanoic acid; 3 Hydroxy 6acetylthiohexanoic acid; 3 Hydroxydodecanoic 5 en acid; 3 Hydroxydodecanoic 6 en acid; 3 Hydroxydodecanoic acid; 3 Hydroxyhexadecanoic acid; 3 hydroxyheptanoic acid; 3 hydroxynonanoic acid; 3 hydroxyoctanoic acid; 3 Hydroxyphenylbutanoic acid; 3 Hydroxy 8 phenyloctanoic acid; 3 Hydroxypentanoic acid; 3 hydroxy 5Z 8Z tetradecedienic acid; 4-aminobenzoate-glutamate; L Arabinitol; L Arabinitol; Acetaldehyde; N-Acetyl-D-glucosamine; N-Acetyl-L-glutamate; R Acetoin; Adenine; D-Alanine; L-Alanine; Alginate 5 units of D mannuronate completelly acetylated; D Arabinose; L-Arabinose; Alpha-L-Arabinan (3 subunits); L-Arginine; L-Asparagine; L-Aspartate; R R 2 3 Butanediol; Biotin; Benzoate; Calcium; L-Carnosine; Cellobiose; Choline; Choline sulfate; Citrate; Chloride; Carboxymycobactin T (R=8 carbon, final carbon is carboxyl group); CO2; Carbon monoxide; Co2+; 4-Cresol; Copper; L-Cysteine; DAMP; Decanoate (n-C10:0); DCMP; DGMP; DIMP C10H12N4O7P; Deoxyribose; DTMP; DUMP; 1-deoxy-D-xylulose; Enterochelin; Formaldehyde; Fe2+; Iron (Fe3+); Fe(III)dicitrate; Ferrypyoverdine P putida KT2440 specific; Fe-enterobactin; Folate; D-Fructose; L-Fucose; Fumarate; Sn-Glycero-3-phosphocholine; Glycerophosphoglycerol; Glycerophosphoserine; Beta D-Galactose; D-Galactose; Galactomannan(n=4 repeat units mannose, alpha-1,4 man); Galactomannan(n=6 repeat units mannose, alpha-1,4 man); D-Galacturonate; Glycolaldehyde; D-Glucose; Glucomannan (n=4 repeat units, glc beta-1,4 man); Glucomannan (n=6 repeat units, glc beta-1,4 man); D-Glucuronate; L-Glutamine; L-Glutamate; Beta-1,3/1,4-glucan (Barley, n=4, Glc beta1->3,4 Glc); Beta-1,3/1,4-glucan (Barley, n=6, Glc beta1->3,4 Glc); Glycine; Glycine betaine; Glycerol 3-phosphate; Glycerol; Glycolate; Oxidized glutathione; Reduced glutathione; Guanine; Hydrogen; Hydrogen peroxide; H2O; Hydrogen sulfide; H+; Hydroxylamine; Bicarbonate; L-Histidine; Hexanoate (n-C6:0); Isobutanol; L-Isoleucine; IMP; Indole; Myo-Inositol; Iron bound extracellular staphyloferrin A; Iron bound extracellular staphyloferrin B; Potassium; D-Lactate; L-Lactate; Lactose; L-Leucine; Lipoate; Laminaribiose; L-Lysine; M-Xylene; D-Malate; L-Malate; D-Mannose; 2(alpha-D-Mannosyl)-D-glycerate; Mannotetraose; Melibiose; Methanol; D-Methionine; L-Methionine; 1-O-methyl-Beta-D-glucuronate.
Boundary reactions, extracellular space, both ways: L methionine R oxide; L Methionine S oxide; Magnesium; Manganese; Molybdate; Methanesulfonate; Nitrogen; Ammonium; Nitrite; Nitrate; Nitric oxide; O2; Octanoate (n-C8:0); Ornithine; Oxalate; P-methyltoluene; Phenylacetaldehyde; Phenylethyl alcohol; Phenethylamine; L-Phenylalanine; Protoheme; Phosphate; Pimelate; Propanoyl phosphate; Diphosphate; L-Proline; L-Prolinylglycine; Pentanoate; Putrescine; Pyoverdine P putida specific; Quinate; Raffinose; D-Ribose; Riboflavin C17H20N4O6; L-Rhamnose; Sulfur; Salicylate; Salmochelin-S4; Salmochelin-S4-Fe-III; D-Sorbitol; Selenate; D-Serine; L-Serine; Siroheme; Selenite; Sulfite; Sulfate; Spermidine; Staphyloferrin A; Staphyloferrin B; Succinate; D-tartrate; Tetrathionate; Thiamin; L-Threonine; Thymine; 2 4 6 Trinitrotoluene; Toluene; Trehalose; L-Tryptophan; L-Tyrosine; Undecaprenyl diphosphate; Undecaprenyl phosphate; UDP-D-glucuronate; Uracil; Urate; Urea; L-Valine; Xanthine; Xanthosine 5'-phosphate; Xylotriose; D-Xylose; Xylan (4 backbone units, 1 glcur side chain); Xylobiose; Zinc.